Lipoic acid metabolism in an organism or community that the file does not name
Subsystem of 1496.3138.PATRIC.KEGGprot.bhi (csbl/cdifficile_diet_interactions), a genome-scale metabolic model of an organism or community that the file does not name. It holds 3 reactions and 5 genes.
The model file names no subsystems; reactions are grouped by the subsystem or pathway that their identifiers have in BiGG, VMH, KEGG or MetaCyc, so a group may be only a fragment of its pathway.
The model names genes by KEGG entries, such as cdf:CD630_16540. These are probably homologs, not this organism's own genes.

1. ATP:lipoate adenylyltransferase (rxn15699_c), EC 2.7.7.63
   ATP + (R)-Lipoic acid → PPi + Lipoyl-AMP  (cytosol)
   Genes: cdf:CD630_16540 or cdf:CD630_00460 or cdc:CD196_0047 or cdf:CD630_07330

2. rxn07585 (rxn07585_c), EC 2.7.7.63
   Lipoyl-AMP + Apoprotein ⇌ Protein N6-(lipoyl)lysine + AMP + 2 H+  (cytosol)
   Genes: cdf:CD630_16540 or cdf:CD630_00460 or cdc:CD196_0047 or cdf:CD630_07330

3. octanoyl-[acp]:protein N6-octanoyltransferase (rxn07580_c), EC 2.3.1.181
   Apoprotein + Octanoyl-ACP ⇌ Protein N6-(octanoyl)lysine + H+ + ACP  (cytosol)
   Genes: bdo:EL88_08185

Genes: cdf:CD630_16540, cdf:CD630_00460, cdc:CD196_0047, cdf:CD630_07330, bdo:EL88_08185